Exchange and demand reactions in Capnocytophaga canimorsus
Subsystem of 28188.12 (emmamglass/ProbioticsAndWomensHealth), a genome-scale metabolic model of Capnocytophaga canimorsus. It holds 49 reactions.

Boundary reactions, extracellular, both ways: L-Histidine; Trithionate; L-Leucine; L-Methionine; Riboflavin; Mg; L-Glutamate; L-Phenylalanine; Ca2+; Mn2+; Folate; Deoxyuridine; L-Tryptophan; Fe2+; Phosphate; Deoxyadenosine; L-Proline; Nitrite; H2O; Nicotinamide; Co2+; PAN; D-Fructose; BIOT; Thiamin; Nitrate; Cl-; K+; Na+; Pyridoxol; L-Tyrosine; Sulfate; L-Valine; H+; D-fructose-6-phosphate; Ubiquinol-8; L-Alanine; L-Arginine; L-Asparagine; L-Aspartate; L-Cysteine; L-Glutamine; Glycine; L-Isoleucine; L-Lysine; L-Serine; L-Threonine; D-Glucose.
Boundary reactions, cytosol, leaves the system: Biomass.